One subsystem of AGORA 1.03 Acinetobacter baumannii AB0057, a genome-scale metabolic model of Acinetobacter baumannii AB0057: 15 reactions and 8 genes.

- Glyceraldehyde 3-phosphate + H+ + pyruvate -> CO2 + 1-deoxy-D-xylulose 5-phosphate in the cytosol. 1-deoxy-D-xylulose 5-phosphate synthase (EC 2.2.1.7), encoded by 480119.5.peg.3420.
- 1-deoxy-D-xylulose 5-phosphate + H+ + NADPH <-> 2-C-methyl-D-erythritol 4-phosphate + NADP+ in the cytosol. 1-deoxy-D-xylulose reductoisomerase, reversible, encoded by g.1744.peg.1260.
- 2-C-methyl-D-erythritol 4-phosphate + CTP + H+ -> 4-(cytidine 5-diphospho)-2-C-methyl-D-erythritol + Diphosphate in the cytosol. 2-C-methyl-D-erythritol 4-phosphate cytidylyltransferase (EC 2.7.7.60), encoded by g.1744.peg.1094.
- 4-(cytidine 5-diphospho)-2-C-methyl-D-erythritol + ATP -> 2-phospho-4-(cytidine 5-diphospho)-2-C-methyl-D-erythritol + ADP + H+ in the cytosol. 4-(cytidine 5-diphospho)-2-C-methyl-D-erythritol kinase (EC 2.7.1.148), encoded by g.1744.peg.3137.
- 2-phospho-4-(cytidine 5-diphospho)-2-C-methyl-D-erythritol -> 2-C-methyl-D-erythritol 2,4-cyclodiphosphate + CMP in the cytosol. 2-C-methyl-D-erythritol 2,4-cyclodiphosphate synthase (EC 4.6.1.12), encoded by g.1744.peg.1936.
- 2-C-methyl-D-erythritol 2,4-cyclodiphosphate + NADH -> 1-hydroxy-2-methyl-2-(E)-butenyl 4-diphosphate + H2O + NAD+ in the cytosol. 2C-methyl-D-erythritol 2,4 cyclodiphosphate dehydratase, encoded by g.1744.peg.3176.
- 1-hydroxy-2-methyl-2-(E)-butenyl 4-diphosphate + H+ + NADH -> Dimethylallyl diphosphate + H2O + NAD+ in the cytosol. 1-hydroxy-2-methyl-2-(E)-butenyl 4-diphosphate reductase (dmpp) (EC 1.17.1.2), encoded by g.1744.peg.2534.
- 1-hydroxy-2-methyl-2-(E)-butenyl 4-diphosphate + H+ + NADPH <-> Dimethylallyl diphosphate + H2O + NADP+ in the cytosol. 4-hydroxy-3-methylbut-2-enyl diphosphate reductase (NADP), reversible, encoded by g.1744.peg.2534.
- 1-hydroxy-2-methyl-2-(E)-butenyl 4-diphosphate + H+ + NADH -> H2O + Isopentenyl diphosphate + NAD+ in the cytosol. 1-hydroxy-2-methyl-2-(E)-butenyl 4-diphosphate reductase (ipdp) (EC 1.17.1.2), encoded by g.1744.peg.2534.
- 2-trans,6-trans,10-trans-geranylgeranyl diphosphate(3-) + Isopentenyl diphosphate -> all-trans-Pentaprenyl diphosphate + Diphosphate in the cytosol. geranylgeranyltranstransferase (EC 2.5.1.81), encoded by g.1744.peg.2900.
- Isopentenyl diphosphate + all-trans-Pentaprenyl diphosphate -> all-trans-Hexaprenyl diphosphate + Diphosphate in the cytosol. trans-pentaprenyltranstransferase (EC 2.5.1.-), encoded by g.1744.peg.2900.
- all-trans-Hexaprenyl diphosphate + Isopentenyl diphosphate -> all-trans-Heptaprenyl diphosphate + Diphosphate in the cytosol. trans-hexaprenyltranstransferase (EC 2.5.1.-), encoded by g.1744.peg.2900.
- all-trans-Heptaprenyl diphosphate + Isopentenyl diphosphate -> all-trans-Octaprenyl diphosphate + Diphosphate in the cytosol. all-trans-Heptaprenyltransferase, encoded by g.1744.peg.2900.
- Farnesyl diphosphate + 4 Isopentenyl diphosphate -> all-trans-Heptaprenyl diphosphate + 4 Diphosphate in the cytosol. prenyl transferase, no gene assigned.
- 1-hydroxy-2-methyl-2-(E)-butenyl 4-diphosphate + H+ + NADPH -> H2O + Isopentenyl diphosphate + NADP+ in the cytosol. isopentenyl-diphosphateNAD(P)+ oxidoreductase, encoded by g.1744.peg.2534.

Genes: g.1744.peg.3137, g.1744.peg.2534, g.1744.peg.1260, 480119.5.peg.3420, g.1744.peg.2900, g.1744.peg.3176, g.1744.peg.1936, g.1744.peg.1094

Subsystem: Terpenoid backbone biosynthesis